Histidine metabolism in Bilophila wadsworthia 3_1_6
Subsystem of Bilophila wadsworthia 3_1_6 (Venkateshwaran-32/microbiome_butyrate_production_research-), a genome-scale metabolic model of Bilophila wadsworthia 3_1_6. It holds 12 reactions and 8 genes.

1. ATP phosphoribosyltransferase (ATPPRT), EC 2.4.2.17
   ATP + 5-Phospho-alpha-D-ribose 1-diphosphate => Diphosphate + 1-(5-Phosphoribosyl)-ATP  (cytoplasm)
   Genes: 563192.3.peg.2894

2. phosphoribosyl-ATP pyrophosphatase (PRATPP), EC 3.6.1.31
   H2O + 1-(5-Phosphoribosyl)-ATP => H+ + Diphosphate + 1-(5-Phosphoribosyl)-AMP  (cytoplasm)
   Genes: 563192.3.peg.2893

3. phosphoribosyl-AMP cyclohydrolase (PRAMPC), EC 3.5.4.19
   H2O + 1-(5-Phosphoribosyl)-AMP => 1-(5-Phosphoribosyl)-5-[(5-phosphoribosylamino)methylideneamino]imidazole-4-carboxamide  (cytoplasm)
   Genes: 563192.3.peg.2893

4. 1-(5-phosphoribosyl)-5-[(5-phosphoribosylamino)methylideneamino)imidazole-4-carboxamide isomerase (PRMICI), EC 5.3.1.16
   1-(5-Phosphoribosyl)-5-[(5-phosphoribosylamino)methylideneamino]imidazole-4-carboxamide <=> 5-[(5-phospho-1-deoxyribulos-1-ylamino)methylideneamino]-1-(5-phosphoribosyl)imidazole-4-carboxamide  (cytoplasm)
   Genes: 563192.3.peg.3915

5. Imidazole-glycerol-3-phosphate synthase (IG3PS), EC 2.4.2.-
   L-glutamine + 5-[(5-phospho-1-deoxyribulos-1-ylamino)methylideneamino]-1-(5-phosphoribosyl)imidazole-4-carboxamide => 5-Amino-1-(5-Phospho-D-ribosyl)imidazole-4-carboxamide + D-erythro-1-(Imidazol-4-yl)glycerol 3-phosphate + L-glutamate(1-) + H+  (cytoplasm)
   Genes: 563192.3.peg.2913

6. imidazoleglycerol-phosphate dehydratase (IGPDH), EC 4.2.1.19
   D-erythro-1-(Imidazol-4-yl)glycerol 3-phosphate => H2O + 3-(Imidazol-4-yl)-2-oxopropyl phosphate  (cytoplasm)
   Genes: 563192.3.peg.3917

7. Histidinol-phosphate aminotransferase (EC 2.6.1.9) (HSTPTr)
   2-Oxoglutarate + L-Histidinol phosphate <=> L-glutamate(1-) + 3-(Imidazol-4-yl)-2-oxopropyl phosphate  (cytoplasm)

8. histidinol-phosphatase (HISTP), EC 3.1.3.15
   H2O + L-Histidinol phosphate => L-Histidinol + phosphate  (cytoplasm)
   Genes: 563192.3.peg.2765

9. histidinol dehydrogenase (HISTD), EC 1.1.1.23
   H2O + L-Histidinol + 2 NAD+ => 3 H+ + L-histidine + 2 NADH  (cytoplasm)
   Genes: 563192.3.peg.3525

10. L-histidinol:NAD+ oxidoreductase (HISTDOX)
   L-Histidinol + NAD+ <=> H+ + L-Histidinal + NADH  (cytoplasm)
   Genes: 563192.3.peg.3525

11. L-histidinal:NAD+ oxidoreductase (HISTLOX)
   H2O + L-Histidinal + NAD+ => 2 H+ + L-histidine + NADH  (cytoplasm)
   Genes: 563192.3.peg.3525

12. Imidazole Acetaldeyde Dehydrogenase (IMACTD), EC 1.2.1.3
   H2O + imidazole-4-acetaldehyde + NAD+ => 2 H+ + imidazol-4-ylacetate + NADH  (cytoplasm)
   Genes: 563192.3.peg.2002